Organism: Rattus norvegicus
Category: Metabolic
Propagated by homology from PW020150

Summary:
A triglyceride (TG, triacylglycerol, TAG, or triacylglyceride) is an ester derived from glycerol and three fatty acids. Triglycerides are the main constituents of body fat in humans and other animals, as well as vegetable fat. They are also present in the blood to enable the bidirectional transference of adipose fat and blood glucose from the liver, and are a major component of human skin oils. (Wikipedia) De novo biosynthesis of triglycerides is also known as the phosphatidic acid pathway, and it is mainly associated with the liver and adipose tissue. All membrane-localized enzymes are coloured dark green in the image. First, dihydroxyacetone phosphate (or glycerone phosphate) from glycolysis is used by the cytosolic enzyme glycerol-3-phosphate dehydrogenase [NAD(+)] to synthesize sn-glycerol 3-phosphate. Second, the mitochondrial outer membrane enzyme glycerol-3-phosphate acyltransferase esterifies an acyl-group to the sn-1 position of sn-glycerol 3-phosphate to form 1-acyl-sn-glycerol 3-phosphate (lysophosphatidic acid or LPA). The next three steps are localized to the endoplasmic reticulum membrane. The enzyme 1-acyl-sn-glycerol-3-phosphate acyltransferase converts LPA into phosphatidic acid (1,2-diacyl-sn-glycerol 3-phosphate) by esterifying an acyl-group to the sn-2 position of the glycerol backbone. Next, magnesium-dependent phosphatidate phosphatase catalyzes the conversion of phosphatidic acid into diacylglycerol. Last, the enzyme diacylglycerol O-acyltransferase synthesizes triacylglycerol from diacylglycerol and a fatty acyl-CoA.

Reactions among these elements:
1. Dihydroxyacetone phosphate + NADH => Glycerol 3-phosphate + NAD; catalysed by Glycerol-3-phosphate dehydrogenase [NAD(+)], cytoplasmic
2. Eicosanoyl-CoA + Glycerol 3-phosphate => Coenzyme A + LysoPA(20:0/0:0); catalysed by Glycerol-3-phosphate acyltransferase (Gpat2)
3. LysoPA(20:0/0:0) + Docosadienoyl-CoA => Coenzyme A + PA(20:0/22:2(13Z,16Z)); catalysed by 1-Acyl-sn-glycerol-3-phosphate acyltransferase
4. PA(20:0/22:2(13Z,16Z)) + Water => DG(20:0/22:2(13Z,16Z)/0:0) + Phosphate; catalysed by Phosphatidate phosphatase
5. DG(20:0/22:2(13Z,16Z)/0:0) + Palmitoleyl-CoA => TG(20:0/22:2(13Z,16Z)/16:1(9Z)) + Coenzyme A; catalysed by Diacylglycerol O-acyltransferase

Proteins:
Glycerol-3-phosphate dehydrogenase [NAD(+)], cytoplasmic (Gpd1, Q5I0F4)

Metabolites:
Coenzyme A; DG(20:0/22:2(13Z,16Z)/0:0); Dihydroxyacetone phosphate; Docosadienoyl-CoA; Eicosanoyl-CoA; Glycerol 3-phosphate; Hydrogen Ion; LysoPA(20:0/0:0); NAD; NADH; PA(20:0/22:2(13Z,16Z)); Palmitoleyl-CoA; Phosphate; TG(20:0/22:2(13Z,16Z)/16:1(9Z)); Water

Pathway: De Novo Triacylglycerol Biosynthesis TG(20:0/22:2(13Z,16Z)/16:1(9Z)) (PW170852)